GCA_025147485.1 (dienerlab/2026_strain_course): L-isoleucine biosynthesis III
Organism: an organism or community that the file does not name
16 reactions and 5 genes.

- H+ + Methyloxaloacetate → CO2 + 2-Oxobutyrate in the cytosol. methyloxaloacetate carboxy-lyase (2-oxobutanoate-forming) (EC 4.1.1.112), encoded by CP102263_1_1968 or CP102263_1_2145.
- 2-Hydroxyethyl-ThPP + 2-Oxobutyrate ⇌ TPP + 2-Aceto-2-hydroxybutanoate in the cytosol. (S)-2-Aceto-2-hydroxybutanoate pyruvate-lyase (carboxylating) (EC 2.2.1.6), encoded by CP102263_1_3747.
- Pyruvate + H+ + TPP → CO2 + 2-Hydroxyethyl-ThPP in the cytosol. pyruvate:thiamin diphosphate acetaldehydetransferase (decarboxylating) (EC 2.2.1.6), encoded by CP102263_1_3747.
- ALCTT + TPP ⇌ Pyruvate + 2-Hydroxyethyl-ThPP in the cytosol. 2-Acetolactate pyruvate-lyase (carboxylating) (EC 2.2.1.6), encoded by CP102263_1_3747.
- 2 Pyruvate + H+ → CO2 + ALCTT in the cytosol. pyruvate:pyruvate acetaldehydetransferase (decarboxylating) (EC 2.2.1.6), encoded by CP102263_1_3747.
- Pyruvate + H+ + 2-Oxobutyrate → CO2 + 2-Aceto-2-hydroxybutanoate in the cytosol. pyruvate:2-oxobutanoate acetaldehydetransferase (decarboxylating) (EC 2.2.1.6), encoded by CP102263_1_3747.
- H+ + NADPH + 2-Aceto-2-hydroxybutanoate ⇌ NADP + 2,3-Dihydroxy-3-methylvalerate in the cytosol. ketol-acid reductoisomerase (2-Acetolactate) (EC 1.1.1.383), no gene assigned.
- 2,3-Dihydroxy-3-methylvalerate → H2O + 3MOP in the cytosol. (R)-2,3-Dihydroxy-3-methylpentanoate hydro-lyase (EC 4.2.1.9), encoded by CP102263_1_3748.
- 2-Oxoglutarate + L-Isoleucine ⇌ L-Glutamate + 3MOP in the cytosol. L-Isoleucine:2-oxoglutarate aminotransferase (EC 2.6.1.42), encoded by CP102263_1_272.
- 2-Oxoglutarate + L-Leucine ⇌ L-Glutamate + 4MOP in the cytosol. L-Leucine:2-oxoglutarate aminotransferase (EC 2.6.1.42), encoded by CP102263_1_272.
- 2-Oxoglutarate + L-Valine ⇌ L-Glutamate + 3-Methyl-2-oxobutanoate in the cytosol. L-Valine:2-oxoglutarate aminotransferase (EC 2.6.1.42), encoded by CP102263_1_272.
- 2,3-Dihydroxy-3-methylvalerate → H2O + (R)-2-Oxo-3-methylpentanoate in the cytosol. dihydroxy-acid dehydratase (2,3-dihydroxy-3-methylpentanoate) (EC 4.2.1.9), encoded by CP102263_1_3748.
- 2 Pyruvate + H+ → CO2 + (2S)-2-hydroxy-2-methyl-3-oxobutanoate in the cytosol. pyruvate:pyruvate acetaldehydetransferase (decarboxylating) (EC 2.2.1.6), encoded by CP102263_1_3747.
- TPP + (2S)-2-hydroxy-2-methyl-3-oxobutanoate ⇌ Pyruvate + 2-Hydroxyethyl-ThPP in the cytosol. (S)-2-Acetolactate pyruvate-lyase (carboxylating) (EC 2.2.1.6), encoded by CP102263_1_3747.
- 2,3-Dihydroxy-isovalerate → H2O + 3-Methyl-2-oxobutanoate in the cytosol. 2,3-Dihydroxy-3-methylbutanoate hydro-lyase (EC 4.2.1.9), encoded by CP102263_1_3748.
- (2R)-2,3-dihydroxy-3-methylbutanoate → H2O + 3-Methyl-2-oxobutanoate in the cytosol. (R)-2,3-Dihydroxy-3-methylbutanoate hydro-lyase (EC 4.2.1.9), encoded by CP102263_1_3748.